Folate biosynthesis in Alistipes onderdonkii WAL 8169 = DSM 19147
Subsystem of . (ModelSEED/MicrobiomeNotebooks), a genome-scale metabolic model of Alistipes onderdonkii WAL 8169 = DSM 19147. It holds 14 reactions and 11 genes.
The model file names no subsystems; reactions are grouped by the subsystem or pathway that their identifiers have in BiGG, VMH, KEGG or MetaCyc, so a group may be only a fragment of its pathway.

reaction | equation | compartment | EC | gene rule | PMID
4-amino-4-deoxychorismate pyruvate-lyase | ADC → Pyruvate + H+ + ABEE | cytosol | 4.1.3.38 | EMIPPF_00955 | -
2-amino-4-hydroxy-6-hydroxymethyl-7,8-dihydropteridine-diphosphate:4-aminobenzoate 2-amino-4-hydroxydihydropteridine-6-methenyltransferase | ABEE + 2-Amino-4-hydroxy-6-hydroxymethyl-7-8-dihydropteridinediphosphate → PPi + H+ + Dihydropteroate | cytosol | 2.5.1.15 | EMIPPF_12825 or EMIPPF_07170 | -
2-amino-4-hydroxy-6-hydroxymethyl-7,8-dihydropteridine:4-aminobenzoate 2-amino-4-hydroxydihydropteridine-6-methenyltransferase | ABEE + 6-hydroxymethyl dihydropterin ⇌ H2O + Dihydropteroate | cytosol | 2.5.1.15 | EMIPPF_12825 or EMIPPF_07170 | -
7,8-dihydropteroate:L-glutamate ligase (ADP-forming) | ATP + L-Glutamate + Dihydropteroate → ADP + Phosphate + H+ + Dihydrofolate | cytosol | 6.3.2.12, 6.3.2.17 | EMIPPF_07680 and EMIPPF_07680 | -
GTP 8,9-hydrolase | H2O + GTP → Formamidopyrimidine nucleoside triphosphate | cytosol | 3.5.4.16 | EMIPPF_06795 | -
formamidopyrimidine nucleoside triphosphate amidohydrolase | H2O + Formamidopyrimidine nucleoside triphosphate ⇌ Formate + H+ + 2,5-Diaminopyrimidine nucleoside triphosphate | cytosol | 3.5.4.16 | EMIPPF_06795 | -
2,5-Diaminopyrimidine nucleoside triphosphate mutase | 2,5-Diaminopyrimidine nucleoside triphosphate ⇌ 2,5-Diamino-6-(5'-triphosphoryl-3',4'-trihydroxy-2'-oxopentyl)- amino-4-oxopyrimidine | cytosol | 3.5.4.16 | EMIPPF_06795 | -
2-Amino-4-hydroxy-6-(erythro-1,2,3-trihydroxypropyl) dihydropteridine triphosphate hydrolase | 2,5-Diamino-6-(5'-triphosphoryl-3',4'-trihydroxy-2'-oxopentyl)- amino-4-oxopyrimidine → H2O + 7,8-Dihydroneopterin 3'-triphosphate | cytosol | 3.5.4.16 | EMIPPF_06795 or EMIPPF_11075 | -
2-Amino-4-hydroxy-6-(erythro-1,2,3-trihydroxypropyl) dihydropteridine triphosphate phosphohydrolase (alkaline optimum) | 3 H2O + 7,8-Dihydroneopterin 3'-triphosphate → 3 Phosphate + 3 H+ + Dihydroneopterin | cytosol | 3.1.3.1 | EMIPPF_10215 or EMIPPF_11995 | -
2-amino-4-hydroxy-6-(D-erythro-1,2,3-trihydroxypropyl)-7,8-dihydropteridine glycolaldehyde-lyase | Dihydroneopterin ⇌ Glycolaldehyde + 6-hydroxymethyl dihydropterin | cytosol | 4.1.2.25 | EMIPPF_08735 | -
ATP:2-amino-4-hydroxy-6-hydroxymethyl-7,8-dihydropteridine 6'-pyrophosphotransferase | ATP + 6-hydroxymethyl dihydropterin → AMP + H+ + 2-Amino-4-hydroxy-6-hydroxymethyl-7-8-dihydropteridinediphosphate | cytosol | 2.7.6.3 | EMIPPF_07170 | -
7,8-dihydroneopterin 3'-triphosphate acetaldehyde-lyase (6-carboxy-5,6,7,8-tetrahydropterin and triphosphate-forming) | H2O + 7,8-Dihydroneopterin 3'-triphosphate ⇌ H+ + Acetaldehyde + Triphosphate + 2-amino-4-oxo-3,4,5,6,7,8-hexahydropteridine-6-carboxylate | cytosol | 4.1.2.50 | EMIPPF_06830 | -
6-carboxy-5,6,7,8-tetrahydropterin ammonia-lyase | H+ + 2-amino-4-oxo-3,4,5,6,7,8-hexahydropteridine-6-carboxylate → NH3 + 2-amino-4-oxo-4,7-dihydro-3H-pyrrolo[2,3-d]pyrimidine-5-carboxylate | cytosol | 4.3.99.3 | EMIPPF_11180 | -
Tetrahydrofolate:L-glutamate gamma-ligase (ADP-forming) | ATP + L-Glutamate + Tetrahydrofolate → ADP + Phosphate + H+ + THF-L-glutamate | cytosol | 6.3.2.17 | EMIPPF_07680 | -

Genes: EMIPPF_12825, EMIPPF_07170, EMIPPF_08735, EMIPPF_06795, EMIPPF_11075, EMIPPF_10215, EMIPPF_11995, EMIPPF_00955, EMIPPF_07680, EMIPPF_11180, EMIPPF_06830